Phosphatidylethanolamine Biosynthesis PE(20:4(8Z,11Z,14Z,17Z)/18:4(6Z,9Z,12Z,15Z)) (SMP0150699)

Organism: Bos taurus
Category: Metabolite Pathway / Metabolic
Propagated by homology from SMP0015588

Reactions among these elements:
1. Ethanolamine + Adenosine triphosphate => O-Phosphoethanolamine + Adenosine diphosphate + Hydrogen Ion; enzyme: Choline/ethanolamine kinase
2. Cytidine triphosphate + O-Phosphoethanolamine => Pyrophosphate + CDP-ethanolamine; enzyme: Ethanolamine-phosphate cytidylyltransferase (PCYT2)
3. CDP-ethanolamine + DG(20:4(8Z,11Z,14Z,17Z)/18:4(6Z,9Z,12Z,15Z)/0:0) => Cytidine monophosphate + PE(20:4(8Z,11Z,14Z,17Z)/18:4(6Z,9Z,12Z,15Z)); enzyme: Choline/ethanolaminephosphotransferase
4. PC(20:4(8Z,11Z,14Z,17Z)/18:4(6Z,9Z,12Z,15Z)) + L-Serine => Choline + PS(20:4(8Z,11Z,14Z,17Z)/18:4(6Z,9Z,12Z,15Z)); enzyme: Phosphatidylserine synthase
5. PS(20:4(8Z,11Z,14Z,17Z)/18:4(6Z,9Z,12Z,15Z)) => PE(20:4(8Z,11Z,14Z,17Z)/18:4(6Z,9Z,12Z,15Z)) + Carbon dioxide; enzyme: Phosphatidylserine decarboxylase

Proteins:
Ethanolamine-phosphate cytidylyltransferase (PCYT2, Q5EA75)

Metabolites:
Adenosine diphosphate; Adenosine triphosphate; Carbon dioxide; CDP-ethanolamine; Choline; Cytidine monophosphate; Cytidine triphosphate; DG(20:4(8Z,11Z,14Z,17Z)/18:4(6Z,9Z,12Z,15Z)/0:0); Ethanolamine; Hydrogen Ion; L-Serine; O-Phosphoethanolamine; PC(20:4(8Z,11Z,14Z,17Z)/18:4(6Z,9Z,12Z,15Z)); PE(20:4(8Z,11Z,14Z,17Z)/18:4(6Z,9Z,12Z,15Z)); Phosphatidylcholine; PS(20:4(8Z,11Z,14Z,17Z)/18:4(6Z,9Z,12Z,15Z)); Pyrophosphate

Summary:
Phosphatidylethanolamines (PE) are a class of phospholipids that incorporate a phosphoric acid headgroup into a diacylglycerol backbone. They are the second most abundant phospholipid in eukaryotic cell membranes, and contrary to phosphatidylcholine, it is concentrated with phosphatidylserine in the cell membrane's inner leaflet. In Homo sapiens, there exist two phosphatidylethanolamine biosynthesis pathways. In the visualization, all enzymes that are dark green in colour are membrane-localized. The first pathway synthesizes phosphatidylethanolamine from ethanolamine via the Kennedy pathway. First, the cytosol-localized enzyme choline/ethanolamine kinase catalyzes the conversion of choline into phosphocholine. Second, choline-phosphate cytidylyltransferase, localized to the endoplasmic reticulum membrane, catalyzes the conversion of phosphocholine to CDP-choline. Last, choline/ethanolaminephosphotransferase catalyzes phosphatidylcholine biosynthesis from CDP-choline. It requires either magnesium or manganese ions as cofactors. Phosphatidylethanolamine is also synthesized from phosphatidylserine at the mitochondrial inner membrane by phosphatidylserine decarboxylase. Phosphatidylserine, itself, is synthesized using a base-exchange reaction with phosphatidylcholine. This reaction is catalyzed by phosphatidylserine synthase which is located in the endoplasmic reticulum membrane.

References:
PMID 19393038, PMID 16305752, PMID 6859873